Butirosin and neomycin biosynthesis in Robinsoniella peoriensis
Subsystem of 180332.6 (emmamglass/ProbioticsAndWomensHealth), a genome-scale metabolic model of Robinsoniella peoriensis. It holds 3 reactions and 6 genes.
The model file names no subsystems; reactions are grouped by the subsystem or pathway that their identifiers have in BiGG, VMH, KEGG or MetaCyc, so a group may be only a fragment of its pathway.
The model names genes by KEGG entries, such as suh:SAMSHR1132_03130. These are probably homologs, not this organism's own genes.

1. R08911 (rxn15865_c), EC 5.1.3.-
   Butirosin B <=> Butirosin A  (cytosol)
   Genes: ag:BAE07069

2. FMN reductase (rxn13939_c), EC 1.5.1.-, 1.5.1.29, 1.5.1.38
   NADPH + FMN + H+ <=> NADP + FMNH2  (cytosol)
   Genes: suh:SAMSHR1132_03130 or mara:D0851_14275 or dun:FDZ78_03220 or ntr:B0W44_14105 or bss:BSUW23_01995

3. FMNH2:NAD+ oxidoreductase (rxn03974_c), EC 1.5.1.-, 1.5.1.29, 1.5.1.39
   NAD + FMNH2 <=> NADH + FMN + H+  (cytosol)
   Genes: dun:FDZ78_03220 or bss:BSUW23_01995